Cationic antimicrobial peptide (CAMP) resistance - Secondary endosymbiont of Heteropsylla cubana
KEGG pathway sehc01503
Organism: Secondary endosymbiont of Heteropsylla cubana (Prokaryotes > Bacteria > Enterobacteria > unclassified aphid symbionts)
The steps and any description are KEGG's general ones. This genome's genes are matched to them by orthology.
Class: Human Diseases > Drug resistance: antimicrobial

Cationic antimicrobial peptides (CAMPs) play an important role in host defense against microbial infection and are key components of the innate immune response. These are found among all classes of life ranging from prokaryotes to humans. In addition to the natural peptides, thousands of synthetic variants have been produced. CAMPs weaken the integrity of the bacterial inner and outer membranes and subsequently kill bacterial cells. On the other hand, bacteria have developed a number of mechanisms against CAMPs. These resistance mechanisms include decreased affinity to CAMPs by substitution of anionic cell surface constituents with cationic molecules; biosynthesis and crosslinking of cell envelope components; external trapping mechanisms that bind or neutralize the CAMPs by direct secretion of proteins, or the release of CAMPs binding molecules from the host cell surface; membrane efflux pumps; and production of peptidases.

[Interactions and regulation (reference wiring, genes placed by orthology)]
- A35E_00508 [lpxA] activates KDO2-lipid A.

[Genes]
- A35E_00192: glycosyl transferase [K10012; EC 2.4.2.53]
- A35E_00191: methionyl-tRNA formyltransferase [K10011; EC 2.1.2.13, 1.1.1.305]
- A35E_00190: putative xylanase/chitin deacetylase [K13014; EC 3.5.1.-]
- A35E_00189: PMT family glycosyltransferase, 4-amino-4-deoxy-L-arabinose transferase [K07264; EC 2.4.2.43]
- A35E_00230: N-acetylmuramoyl-L-alanine amidase [K01448; EC 3.5.1.28]
- A35E_00508: acyl-(acyl-carrier-protein)--UDP-N-acetylglucosamine O-acyltransferase [K00677; EC 2.3.1.129]
